Vitamin B2 metabolism in Salmonella enterica subsp enterica serovar Enteritidis str CDC 2010K 1884
Subsystem of AGORA2 Salmonella enterica subsp enterica serovar Enteritidis str CDC 2010K 1884, a genome-scale metabolic model of Salmonella enterica subsp enterica serovar Enteritidis str CDC 2010K 1884, version 2.01. It holds 13 reactions and 13 genes.

reaction | equation | compartment | EC | gene rule | PMID
3,4-Dihydroxy-2-butanone-4-phosphate synthase | D-ribulose 5-phosphate(2-) -> 3,4-dihydroxy-2-butanone 4-phosphate + Formate + H+ | cytosol | 4.1.99.12 | 882873.3.4355_6.peg | -
riboflavin synthase | 4-(1-D-Ribitylamino)-5-aminouracil + 3,4-dihydroxy-2-butanone 4-phosphate -> 6,7-Dimethyl-8-(1-D-ribityl)lumazine + 2 H2O + phosphate | cytosol | 2.5.1.9 | 882873.3.1239_8.peg | -
riboflavin synthase | 2 6,7-Dimethyl-8-(1-D-ribityl)lumazine -> 4-(1-D-Ribitylamino)-5-aminouracil + Riboflavin | cytosol | 2.5.1.9 | 882873.3.2228_10.peg | -
Riboflavin Kinase | ATP + Riboflavin -> ADP + FMN + H+ | cytosol | 2.7.1.26 | 882873.3.3554_19_17.peg | -
FMN Adenylyltransferase | ATP + FMN + H+ -> FAD + Diphosphate | cytosol | 2.7.7.2 | 882873.3.3554_19_17.peg | -
diaminohydroxyphosphoribosylaminopryrimidine deaminase (25drapp) | 2,5-Diamino-6-(ribosylamino)-4-(3H)-pyrimidinone 5-phosphate + H2O + H+ -> 5-Amino-6-(5-phosphoribosylamino)uracil + Ammonium | cytosol | 3.5.4.26 | 882873.3.1240_2_5.peg | -
5-amino-6-(5-phosphoribosylamino)uracil reductase | 5-Amino-6-(5-phosphoribosylamino)uracil + H+ + NADPH -> 5-Amino-6-(5-phosphoribitylamino)uracil + NADP+ | cytosol | 1.1.1.193 | 882873.3.1240_2_5.peg | -
pyrimidine phosphatase | 5-Amino-6-(5-phosphoribitylamino)uracil + H2O -> 4-(1-D-Ribitylamino)-5-aminouracil + phosphate | cytosol | 3.1.3.- | - | -
Ferroxidase | 4 Fe2+ + 4 H+ + O2 -> 4 Fe3+ + 2 H2O | cytosol | 1.16.3.1 | SEEE1884_RS38835 | -
GTP cyclohydrolase II | GTP + 3 H2O -> 2,5-Diamino-6-hydroxy-4-(5-phosphoribosylamino)-pyrimidine + Formate + 2 H+ + Diphosphate | cytosol | 3.5.4.25 | 882873.3.2553.peg | -
diaminohydroxyphosphoribosylaminopyrimidine deaminase | 2,5-Diamino-6-hydroxy-4-(5-phosphoribosylamino)-pyrimidine + H2O + H+ -> 5-Amino-6-(5-phosphoribosylamino)uracil + Ammonium | cytosol | 3.5.4.26 | SEEE1884_RS30040 and SEEE1884_RS30040 | -
GTP diphosphokinase | ATP + GTP -> AMP + Guanosine 3-diphosphate 5-triphosphate + H+ | cytosol | 2.7.6.5 | SEEE1884_RS45680 or SEEE1884_RS25605 | -
5-Nucleotidase (dTMP) | H2O + NMN -> phosphate + N-Ribosylnicotinamide | cytosol | 3.1.3.35, 3.1.3.5, 3.1.3.89 | (SEEE1884_RS31445 or SEEE1884_RS40850) or SEEE1884_RS27350 | -